One subsystem of Phenylobacterium-zucineum (paromita98/RECONSTRUCTION-OF-GENOME-SCALE-METABOLIC-MODEL), a genome-scale metabolic model of Phenylobacterium zucineum: 10 reactions and 6 genes.

reaction | equation | compartment | EC | gene rule | PMID
3-Hydroxypropionyl-CoA hydro-lyase | 3-Hydroxypropanoyl-CoA ⇌ H2O + Acrylyl-CoA | cytosol | 4.2.1.17 | NC_011144_1_3649514_3651364 | -
rxn02260 | H2O + 3-Hydroxypropanoyl-CoA → 2 H+ + CoA + Hydracrylic acid | cytosol | 3.1.2.4 | NC_011144_1_1884638_1883598 | -
3-hydroxypropanoate:NAD+ oxidoreductase | NAD + Hydracrylic acid ⇌ H+ + NADH + 3-Oxopropanoate | cytosol | 1.1.1.59 | NC_011144_1_1264871_1266499 | -
3-Oxopropanoate:NAD+ oxidoreductase (decarboxylating, CoA-acetylating) | NAD + CoA + 3-Oxopropanoate → CO2 + NADH + Acetyl-CoA | cytosol | 1.2.1.18 | NC_011144_1_202671_204122 or NC_011144_1_2230139_2228661 or NC_011144_1_2827371_2826100 | -
3-Oxopropanoate:NADP+ oxidoreductase (decarboxylating, CoA-acetylating) | NADP + CoA + 3-Oxopropanoate → CO2 + NADPH + Acetyl-CoA | cytosol | 1.2.1.18 | NC_011144_1_202671_204122 or NC_011144_1_2230139_2228661 or NC_011144_1_2827371_2826100 | -
3-oxopropanoate:NADP+ oxidoreductase (CoA-malonylating) | NADP + CoA + 3-Oxopropanoate ⇌ H+ + NADPH + Malonyl-CoA | cytosol | 1.2.1.18 | NC_011144_1_202671_204122 or NC_011144_1_2230139_2228661 or NC_011144_1_2827371_2826100 | -
rxn02261 | H2O + 3-Hydroxypropanoyl-CoA → 2 H+ + CoA + Hydracrylic acid | cytosol | 3.1.2.4 | NC_011144_1_1884638_1883598 | -
3-Hydroxy-2-methylpropanoyl-CoA hydrolase | H2O + 3-Hydroxyisobutyryl-CoA → 2 H+ + CoA + 3-Hydroxyisobutyrate | cytosol | 3.1.2.4 | NC_011144_1_1884638_1883598 | -
(S)-3-Hydroxyisobutyryl-CoA hydrolase | H2O + (S)-3-Hydroxyisobutyryl-CoA → H+ + CoA + 3-Hydroxyisobutyrate | cytosol | 3.1.2.4 | NC_011144_1_1884638_1883598 | -
3-Hydroxy-2-methylpropanoyl-CoA hydrolase | H2O + 3-Hydroxyisobutyryl-CoA → 2 H+ + CoA + (2R)-3-hydroxy-2-methylpropanoate | cytosol | 3.1.2.4 | NC_011144_1_1884638_1883598 | -

Genes: NC_011144_1_202671_204122, NC_011144_1_2230139_2228661, NC_011144_1_2827371_2826100, NC_011144_1_1264871_1266499, NC_011144_1_3649514_3651364, NC_011144_1_1884638_1883598

Subsystem: acrylate degradation